Exchange/demand reaction in Staphylococcus epidermidis W23144
Subsystem of AGORA2 Staphylococcus epidermidis W23144, a genome-scale metabolic model of Staphylococcus epidermidis W23144, version 2.01. It holds 182 reactions and 121 genes.

1. Demand for ATP, Cytosolic
   ATP + H2O -> ADP + H+ + phosphate  (cytosol)

2. DNA replication
   -> DNA replication  (cytosol)
   Genes: HMPREF0791_RS00385 and unknown gene and HMPREF0791_RS09070 and HMPREF0791_RS02660 and HMPREF0791_RS01715 and HMPREF0791_RS07745 and HMPREF0791_RS01210 and HMPREF0791_RS06870 and unknown gene and HMPREF0791_RS06780 and (HMPREF0791_RS07740 or WP_002475227.1) and HMPREF0791_RS08395 and (HMPREF0791_RS01010 or WP_002447777.1 or WP_002447681.1 or HMPREF0791_RS01500) and HMPREF0791_RS08400 and HMPREF0791_RS07820 and (HMPREF0791_RS08895 or WP_002446285.1) and unknown gene and (HMPREF0791_RS01735 or WP_002447641.1) and HMPREF0791_RS08970 and HMPREF0791_RS07275 and HMPREF0791_RS01710 and (HMPREF0791_RS01730 or WP_002447642.1) and (HMPREF0791_RS07415 or WP_002446793.1 or WP_002446548.1)

3. Protein biosynthesis
   -> Protein biosynthesis  (cytosol)
   Genes: unknown gene and HMPREF0791_RS06965 and HMPREF0791_RS07145 and HMPREF0791_RS03310 and HMPREF0791_RS09360 and HMPREF0791_RS03395 and HMPREF0791_RS03280 and HMPREF0791_RS07095 and HMPREF0791_RS07340 and HMPREF0791_RS07090 and HMPREF0791_RS03360 and HMPREF0791_RS03415 and HMPREF0791_RS11970 and HMPREF0791_RS11545 and HMPREF0791_RS03435 and HMPREF0791_RS06655 and HMPREF0791_RS11965 and HMPREF0791_RS08950 and (HMPREF0791_RS08485 or HMPREF0791_RS03380) and HMPREF0791_RS03430 and HMPREF0791_RS02680 and HMPREF0791_RS03425 and HMPREF0791_RS03320 and HMPREF0791_RS01745 and HMPREF0791_RS03285 and HMPREF0791_RS03350 and HMPREF0791_RS12005 and HMPREF0791_RS01495 and HMPREF0791_RS03390 and HMPREF0791_RS07290 and HMPREF0791_RS12000 and (HMPREF0791_RS09170 or HMPREF0791_RS02510) and HMPREF0791_RS03405 and HMPREF0791_RS01780 and HMPREF0791_RS03385 and HMPREF0791_RS12060 and HMPREF0791_RS03325 and HMPREF0791_RS09365 and HMPREF0791_RS03355 and HMPREF0791_RS03445 and HMPREF0791_RS03370 and HMPREF0791_RS10115 and HMPREF0791_RS09380 and HMPREF0791_RS06875 and unknown gene and HMPREF0791_RS00355 and unknown gene and (HMPREF0791_RS09055 or WP_002446256.1) and HMPREF0791_RS07905 and HMPREF0791_RS12050 and HMPREF0791_RS09015 and HMPREF0791_RS03450 and HMPREF0791_RS03410 and HMPREF0791_RS08780 and HMPREF0791_RS08865 and HMPREF0791_RS01705 and HMPREF0791_RS06700 and HMPREF0791_RS07020 and HMPREF0791_RS03420 and HMPREF0791_RS03365 and HMPREF0791_RS03375 and HMPREF0791_RS02675 and HMPREF0791_RS03440 and HMPREF0791_RS08935 and HMPREF0791_RS06535 and HMPREF0791_RS06895 and HMPREF0791_RS02685 and HMPREF0791_RS00900 and HMPREF0791_RS03330 and HMPREF0791_RS00260 and HMPREF0791_RS06890 and HMPREF0791_RS11995 and HMPREF0791_RS07010 and HMPREF0791_RS03400 and HMPREF0791_RS00220 and (HMPREF0791_RS08490 or HMPREF0791_RS12025 or HMPREF0791_RS07470) and HMPREF0791_RS01505

4. RNA transcription
   -> RNA transcription  (cytosol)
   Genes: unknown genes and HMPREF0791_RS08940 and (HMPREF0791_RS08975 or WP_002469321.1) and HMPREF0791_RS01810 and HMPREF0791_RS07890 and HMPREF0791_RS01805 and HMPREF0791_RS11985 and HMPREF0791_RS11980 and (HMPREF0791_RS01700 or rnpA [WP_001832522.1]) and HMPREF0791_RS03315 and HMPREF0791_RS07420 and HMPREF0791_RS08815

Boundary reactions, cytosol, leaves the system: 4-Hydroxy-benzyl alcohol; 5-deoxyribose; 5-Methylthio-D-ribose; Biotin; teichuronic acid (GlcA + GalNac, 45 repeating unit).

Boundary reactions, cytosol, both ways: 4,5-dihydroxy-2,3-pentanedione; Produced biomass; Peptidoglycan polymer (n-1 subunits).

Boundary reactions, extracellular space, both ways: meso-2,6-Diaminoheptanedioate; 2-Oxobutanoate; 5-Aminosalicylic Acid (Mesalamine); 7-Aminoclonazepam; chenodeoxycholate; Acetate; N-Acetyl-5-Aminosalicylic Acid; Acetaldehyde; N-acetyl-D-glucosamine; N-Acetylisoniazid; (R)-Acetoin; Adenine; Adenosine; 2-Oxoglutarate; D-alanine; L-alanine; L-alanyl-L-aspartate; L-alanyl-L-glutamine; L-alanyl-L-glutamate; L-alanylglycine; L-alanyl-L-histidine; L-alanyl-L-leucine; L-alanyl-L-threonine; 7-Amino Nitrozepam; L-arabinose; Arbutin; L-arginine; Arsenobetaine; arsenite; arsenate; L-aspartate; Biotin; benzoate; Benzamide; calcium(2+); Cadmium; L-cysteinylglycine; Chloramphenicol; Choline; Cholate; Choline sulfate; Citrate; Chloride; Carbon dioxide; Co2+; L-Carnitine; crotonobetaine; Cu2+; L-cysteine; Cytidine; Clonazepam; 2-deoxyadenosine; deoxycholic acid; Deoxycytidine; Dextrin; Gemcitabine; 2,2-Difluorodeoxyuridine; glycochenodeoxycholate; Deoxyguanosine; Diacetyl; Deoxyinosine; 2-deoxy-D-ribose; Deoxyuridine; Ethanol; Fe2+; Fe3+; Ferrichrome; Formate; D-Fructose; Fumarate; galactitol; D-Glucosamine; gamma-butyrobetaine; glycolaldehyde; glycocholate; D-glucose; D-gluconate; L-glutamine; L-glutamate; Glycine; Glycyl-L-asparagine; Glycyl-L-aspartate; glycine betaine; Glycerol; Glycerol 3-phosphate; Gly-Cys; Glycyl-L-glutamine; Glycyl-L-glutamate; Glycylleucine; Glycyl-L-methionine; Glycylphenylalanine; Glycylproline; Glycyl-L-tyrosine; proton; Water; Hg2+; L-histidine; Hypoxanthine; L-isoleucine; Inosine; Isoniazid; potassium; D-lactate; L-lactate; Lactose; L-leucine; L-lysine; L-malate; Maltose; D-Mannose; methanol; D-Methionine; L-methionine; L-methionyl-L-alanine; L-methionine-R-sulfoxide; L-Methionine Sulfoxide; magnesium; Mn2+; D-Mannitol; Menaquinone 7; Menaquinone 8; Sodium; Nicotinate; Nicotinamide; Nitrosochloramphenicol; Ammonium; NMN; Nitrite; Nitrazepam, Benzalin, Neozepam; O2; Ornithine; oxalate(2-); Lead; L-phenylalanine; Protoheme; hydrogenphosphate; (R)-Pantothenate; Diphosphate; L-proline; Putrescine; Pyridoxal; R406; R788 (Fostamatinib); D-ribose; Riboflavin; Salicin; D-glucitol; D-serine; L-serine; Siroheme.

Boundary reactions, extracellular space, both ways: sulfate; Spermidine; Succinate; Sucrose; Taurine; taurocholate; taurochenodeoxycholate; Taurodeoxycholic acid; Thiamin; L-threonine; Thymidine; Trehalose; L-tryptophan; L-tyrosine; uracil; Urea; Uridine; L-valine; Xanthine; Zinc.